Pathway: Propanoate metabolism - Alteromonas macleodii ATCC 27126
KEGG pathway amac00640
Organism: Alteromonas macleodii ATCC 27126 (Prokaryotes > Bacteria > other Gammaproteobacteria > Alteromonas)
Projected from a reference pathway through KEGG orthologs, so not all of it need apply to this organism.
Class: Metabolism > Carbohydrate metabolism

Methylcitrate cycle (module M00982, complete in this genome)
Step 1: Oxaloacetate + Propanoyl-CoA <=> 2-Methylcitrate. 2-Methylcitrate + CoA <=> Propanoyl-CoA + Oxaloacetate + H2O (R00931, EC 2.3.3.5). Catalysed by 2-methylcitrate synthase: MASE_14780.
Step 2: 2-Methylcitrate => 2-Methyl-trans-aconitate. 2-Methylcitrate <=> 2-Methyl-trans-aconitate + H2O (R11263, EC 4.2.1.117). Catalysed by 2-methylcitrate dehydratase (2-methyl-trans-aconitate forming): MASE_14785.
Step 3: 2-Methyl-trans-aconitate <=> (Z)-But-2-ene-1,2,3-tricarboxylate (R11264, EC 5.3.3.-). Catalysed by 2-methylaconitate isomerase: MASE_14790.
Step 4: (Z)-But-2-ene-1,2,3-tricarboxylate <=> (2S,3R)-3-Hydroxybutane-1,2,3-tricarboxylate. (2S,3R)-3-Hydroxybutane-1,2,3-tricarboxylate <=> (Z)-But-2-ene-1,2,3-tricarboxylate + H2O (R04425, EC 4.2.1.99). Catalysed by aconitate hydratase 2 / 2-methylisocitrate dehydratase: MASE_03115, MASE_03140; aconitate hydratase A / 2-methylisocitrate dehydratase: MASE_01380.
Step 5: (2S,3R)-3-Hydroxybutane-1,2,3-tricarboxylate <=> Succinate. (2S,3R)-3-Hydroxybutane-1,2,3-tricarboxylate <=> Pyruvate + Succinate (R00409, EC 4.1.3.30). Catalysed by isocitrate/methylisocitrate lyase: MASE_13040; methylisocitrate lyase: prpB (MASE_14775).
Step 6: Succinate => Fumarate. Quinone + Succinate <=> Hydroquinone + Fumarate (R02164, EC 1.3.5.1). Catalysed by succinate dehydrogenase flavoprotein subunit: sdhA (MASE_09095); succinate dehydrogenase iron-sulfur subunit: MASE_09100; succinate dehydrogenase cytochrome b subunit: MASE_09085; succinate dehydrogenase membrane anchor subunit: MASE_09090.
Step 7: Fumarate => (S)-Malate. (S)-Malate <=> Fumarate + H2O (R01082, EC 4.2.1.2). Catalysed by fumarate hydratase, class I: MASE_09515; fumarate hydratase, class II: MASE_14985.
Step 8: (S)-Malate => Oxaloacetate. (S)-Malate + NAD+ <=> Oxaloacetate + NADH + H+ (R00342, EC 1.1.1.37). Catalysed by malate dehydrogenase: MASE_16250.

Dimethylsulfoniopropionate (DMSP) degradation, cleavage pathway, DMSP => acetyl-CoA (module M00991, partly present)
Step 1: S,S-Dimethyl-beta-propiothetin => Dimethyl sulfide + 3-Hydroxypropanoate. Reaction R13452. No gene is listed for this step.
Step 2: 3-Hydroxypropanoate <=> 3-Oxopropanoate (R13457). Catalysed by 3-hydroxypropionate dehydrogenase: MASE_06575.
Step 3: 3-Oxopropanoate => Acetyl-CoA. 3-Oxopropanoate + CoA + NAD+ <=> Acetyl-CoA + CO2 + NADH + H+ (R00705, EC 1.2.1.18, 1.2.1.27). Catalysed by malonate-semialdehyde dehydrogenase (acetylating) / methylmalonate-semialdehyde dehydrogenase: MASE_15590, MASE_16110. Alternatively: 3-Oxopropanoate + CoA + NADP+ <=> Acetyl-CoA + CO2 + NADPH + H+ (R00706, EC 1.2.1.18). Catalysed by malonate-semialdehyde dehydrogenase (acetylating) / methylmalonate-semialdehyde dehydrogenase: MASE_15590, MASE_16110.

Further reactions
Propenoyl-CoA <=> 3-Hydroxypropionyl-CoA. 3-Hydroxypropionyl-CoA <=> Propenoyl-CoA + H2O (R03045, EC 4.2.1.17). Catalysed by 3-hydroxyacyl-CoA dehydrogenase / enoyl-CoA hydratase / 3-hydroxybutyryl-CoA epimerase: fadJ (MASE_05800); 3-hydroxyacyl-CoA dehydrogenase / enoyl-CoA hydratase / 3-hydroxybutyryl-CoA epimerase / enoyl-CoA isomerase: fadB (MASE_02315).
Propanoyl-CoA <=> Propionyladenylate. Propionyladenylate + CoA <=> AMP + Propanoyl-CoA (R00926, EC 6.2.1.1, 6.2.1.17). Catalysed by acetyl-CoA synthetase: MASE_16375; propionyl-CoA synthetase: MASE_06660.
Propionyladenylate <=> Propanoate. ATP + Propanoate <=> Diphosphate + Propionyladenylate (R01354, EC 6.2.1.1, 6.2.1.17). Catalysed by acetyl-CoA synthetase: MASE_16375; propionyl-CoA synthetase: MASE_06660.
Propanoyl phosphate <=> Propanoyl-CoA. Propanoyl-CoA + Orthophosphate <=> Propanoyl phosphate + CoA (R00921, EC 2.3.1.8). Catalysed by phosphate acetyltransferase: MASE_06730.
Thiamin diphosphate + 2-Oxobutanoate => 2-(alpha-Hydroxypropyl)thiamine diphosphate. 2-Oxobutanoate + Thiamin diphosphate <=> 2-(alpha-Hydroxypropyl)thiamine diphosphate + CO2 (R10996, EC 1.2.4.4). Catalysed by 2-oxoisovalerate dehydrogenase E1 component subunit alpha: MASE_09530; 2-oxoisovalerate dehydrogenase E1 component subunit beta: MASE_09535.
2-(alpha-Hydroxypropyl)thiamine diphosphate + Enzyme N6-(lipoyl)lysine <=> Enzyme N6-(S-propyldihydrolipoyl)lysine + Thiamin diphosphate (R10997, EC 1.2.4.4). Catalysed by 2-oxoisovalerate dehydrogenase E1 component subunit alpha: MASE_09530; 2-oxoisovalerate dehydrogenase E1 component subunit beta: MASE_09535.
Enzyme N6-(S-propyldihydrolipoyl)lysine => Enzyme N6-(dihydrolipoyl)lysine + Propanoyl-CoA. Propanoyl-CoA + Enzyme N6-(dihydrolipoyl)lysine <=> CoA + Enzyme N6-(S-propyldihydrolipoyl)lysine (R10998, EC 2.3.1.168). Catalysed by 2-oxoisovalerate dehydrogenase E2 component (dihydrolipoyl transacylase): MASE_09540.
Enzyme N6-(dihydrolipoyl)lysine => Enzyme N6-(lipoyl)lysine. Enzyme N6-(dihydrolipoyl)lysine + NAD+ <=> Enzyme N6-(lipoyl)lysine + NADH + H+ (R07618, EC 1.8.1.4). Catalysed by dihydrolipoyl dehydrogenase: MASE_14015.
Propanoate <=> Propanoyl phosphate. ATP + Propanoate <=> ADP + Propanoyl phosphate (R01353, EC 2.7.2.1). Catalysed by acetate kinase: MASE_06725.
Propenoyl-CoA => Propanoyl-CoA. Propanoyl-CoA + NADP+ <=> Propenoyl-CoA + NADPH + H+ (R00919, EC 1.3.1.-). Catalysed by acrylyl-CoA reductase (NADPH): MASE_11600.
Acetyl-CoA => Malonyl-CoA. ATP + Acetyl-CoA + HCO3- <=> ADP + Orthophosphate + Malonyl-CoA (R00742, EC 6.4.1.2). Catalysed by acetyl-CoA carboxylase, biotin carboxylase subunit: MASE_18775; acetyl-CoA carboxylase carboxyl transferase subunit alpha: MASE_04515; acetyl-CoA carboxylase carboxyl transferase subunit beta: MASE_11670; acetyl-CoA carboxylase biotin carboxyl carrier protein: MASE_18770.
(S)-Methylmalonate semialdehyde => Propanoyl-CoA. (S)-Methylmalonate semialdehyde + CoA + NAD+ <=> Propanoyl-CoA + CO2 + NADH + H+ (R00935, EC 1.2.1.27). Catalysed by malonate-semialdehyde dehydrogenase (acetylating) / methylmalonate-semialdehyde dehydrogenase: MASE_15590, MASE_16110.
Succinate <=> Succinyl-CoA. ATP + Succinate + CoA <=> ADP + Orthophosphate + Succinyl-CoA (R00405, EC 6.2.1.5). Catalysed by succinyl-CoA synthetase alpha subunit: MASE_09120; succinyl-CoA synthetase beta subunit: MASE_09115.
Glycerone phosphate => Methylglyoxal. Glycerone phosphate <=> Methylglyoxal + Orthophosphate (R01016, EC 4.2.3.3). Catalysed by methylglyoxal synthase: mgsA (MASE_01825).
Methylglyoxal => Hydroxyacetone. Methylglyoxal + NADPH + H+ <=> Hydroxyacetone + NADP+ (R02528, EC 1.1.1.-). Catalysed by NADP-dependent alcohol dehydrogenase: MASE_11415.

Compounds on the reference map, across all species
Acetyl-CoA; Succinate; Thiamin diphosphate; Malonyl-CoA; Succinyl-CoA; beta-Alanine; Propanoyl-CoA; 2-Oxobutanoate; Glycerone phosphate; Propanoate; (S)-Lactate; 3-Oxopropanoate; (S)-Lactaldehyde; Propanal; Acrylic acid; Methylglyoxal; Propane-1,2-diol; (S)-Methylmalonyl-CoA; Propynoate; Lactoyl-CoA; Propenoyl-CoA; 3-Hydroxypropanoate; (R)-Methylmalonyl-CoA; Methylmalonate; 2-Methylcitrate; beta-Alanyl-CoA; Propanoyl phosphate; (Z)-But-2-ene-1,2,3-tricarboxylate; (2S,3R)-3-Hydroxybutane-1,2,3-tricarboxylate; Hydroxyacetone; 3-Hydroxypropionyl-CoA; Propane-1-ol; Propionyladenylate; 2-Hydroxybutanoic acid; 3-Oxopropionyl-CoA; (S)-Methylmalonate semialdehyde; Enzyme N6-(lipoyl)lysine; Enzyme N6-(dihydrolipoyl)lysine; 2-(alpha-Hydroxypropyl)thiamine diphosphate; Enzyme N6-(S-propyldihydrolipoyl)lysine; 2-Methyl-trans-aconitate

Modules complete in this genome
Methylcitrate cycle (M00982)

Related pathways
Glycolysis / Gluconeogenesis; Citrate cycle (TCA cycle); Glycine, serine and threonine metabolism; Cysteine and methionine metabolism; Valine, leucine and isoleucine degradation; beta-Alanine metabolism; Pyruvate metabolism; C5-Branched dibasic acid metabolism; Pantothenate and CoA biosynthesis
